Pathway: Cationic antimicrobial peptide (CAMP) resistance - Acinetobacter baumannii TCDC-AB0715
KEGG pathway abd01503
Organism: Acinetobacter baumannii TCDC-AB0715 (Prokaryotes > Bacteria > other Gammaproteobacteria > Acinetobacter)
The steps and any description are KEGG's general ones. This genome's genes are matched to them by orthology.
Class: Human Diseases > Drug resistance: antimicrobial

Interactions and regulation (reference wiring, genes placed by orthology):
- Key: -> activation, -| inhibition, => induced expression, =| repressed expression, --- binding, -+- dissociation, ..> indirect effect, -/- lost interaction, ... state change.
- adeI --- adeJ/ABTW07_3124 [acrB]
- the complex of adeI + adeJ/ABTW07_3124 [acrB] --- ABTW07_0308 [tolC]
- lpxA -> KDO2-lipid A

Genes:
- eptA (ABTW07_1201): lipid A phosphoethanolamine transferase, associated with polymyxin resistance [K03760; EC 2.7.8.43]
- ABTW07_2975: trypsin-like serine protease, typically periplasmic [K04771; EC 3.4.21.107]
- ABTW07_0066: Thiol-disulfide isomerase and thioredoxin [K03673; EC 1.8.4.15]
- ABTW07_0045: peptidyl-prolyl cis-trans isomerase [K03767; EC 5.2.1.8]
- adeI (ABTW07_3208): putative membrane fusion protein (AdeA-like) [K03585]
- ABTW07_3124: cation/multidrug efflux pump [K18138]
- adeJ (ABTW07_3209): cation/multidrug efflux pump [K18138]
- ABTW07_0308: channel-tunnel spanning the outer membrane and periplasm segregation of daughter chromosomes [K12340]
- lpxA (ABTW07_2294): UDP-N-acetylglucosamine acyltransferase [K00677; EC 2.3.1.129]
